# Cardiolipin Biosynthesis CL(18:2(9Z,12Z)/18:2(9Z,12Z)/20:2(11Z,14Z)/20:2(11Z,14Z)) (SMP0217712)

Organism: Homo sapiens
Category: Metabolite Pathway / Metabolic

## Description
Cardiolipin (CL) is an important component of the inner mitochondrial membrane where it constitutes about 20% of the total lipid composition. It is essential for the optimal function of numerous enzymes that are involved in mitochondrial energy metabolism (Wikipedia). Cardiolipin biosynthesis occurs mainly in the mitochondria, but there also exists an alternative synthesis route for CDP-diacylglycerol that takes place in the endoplasmic reticulum. This second route may supplement this pathway. All membrane-localized enzymes are coloured dark green in the image. First, dihydroxyacetone phosphate (or glycerone phosphate) from glycolysis is used by the cytosolic enzyme glycerol-3-phosphate dehydrogenase [NAD(+)] to synthesize sn-glycerol 3-phosphate. Second, the mitochondrial outer membrane enzyme glycerol-3-phosphate acyltransferase esterifies an acyl-group to the sn-1 position of sn-glycerol 3-phosphate to form 1-acyl-sn-glycerol 3-phosphate (lysophosphatidic acid or LPA). Third, the enzyme 1-acyl-sn-glycerol-3-phosphate acyltransferase converts LPA into phosphatidic acid (PA or 1,2-diacyl-sn-glycerol 3-phosphate) by esterifying an acyl-group to the sn-2 position of the glycerol backbone. PA is then transferred to the inner mitochondrial membrane to continue cardiolipin synthesis. Fourth, magnesium-dependent phosphatidate cytidylyltransferase catalyzes the conversion of PA into CDP-diacylglycerol. Fifth, CDP-diacylglycerol--glycerol-3-phosphate 3-phosphatidyltransferase synthesizes phosphatidylglycerophosphate (PGP). Sixth, phosphatidylglycerophosphatase and protein-tyrosine phosphatase dephosphorylates PGP to form phosphatidylglycerol (PG). Last, cardiolipin synthase catalyzes the synthesis of cardiolipin by transferring a phosphatidyl group from a second CDP-diacylglycerol to PG. It requires a divalent metal cation cofactor.

## References
PMID 16678169, PMID 21173190, PMID 22409430, PMID 18238778, PMID 24549054, PMID 7772607, PMID 14702039, PMID 17974005